Peptidoglycan biosynthesis in Clostridia bacterium UC5.1-2E3
Subsystem of 1697781.0 (lanl/friendlyNets), a genome-scale metabolic model of Clostridia bacterium UC5.1-2E3. It holds 7 reactions and 5 genes.
The model file names no subsystems; reactions are grouped by the subsystem or pathway that their identifiers have in BiGG, VMH, KEGG or MetaCyc, so a group may be only a fragment of its pathway.

1. UDP-N-acetylmuramoyl-L-alanyl-D-glutamyl-L-lysine:alanyl-D-alanine (rxn03141_c0), EC 6.3.2.10
   Ala-Ala + UDP-N-acetylmuramoyl-L-alanyl-gamma-D-glutamyl-L-lysine + ATP -> ADP + Phosphate + H+ + UDPMurAc(oyl-L-Ala-D-gamma-Glu-L-Lys-D-Ala-D-Ala)  (cytosol)
   Genes: MCX7921310.1

2. UDPMurAc(oyl-L-Ala-D-gamma-Glu-L-Lys-D-Ala-D-Ala):undecaprenyl-phosphate phospho-N-acetylmuramoyl-pentapeptide-transferase (rxn03903_c0), EC 2.7.8.13
   Undecaprenylphosphate + UDPMurAc(oyl-L-Ala-D-gamma-Glu-L-Lys-D-Ala-D-Ala) <-> MurAc(oyl-L-Ala-D-gamma-Glu-L-Lys-D-Ala-D-Ala)-diphospho- undecaprenol + UMP  (cytosol)
   Genes: MCX7921309.1

3. UDP-N-acetylmuramoyl-L-alanyl-gamma-D-glutamyl-meso-2,6-diaminopimeloyl-D-alanyl-D-alanine:undecaprenyl-phosphate phospho-N-acetylmuramoyl-pentapeptide-transferase (rxn03904_c0), EC 2.7.8.13
   UDP-N-acetylmuramoyl-L-alanyl-D-glutamyl-6-carboxy-L-lysyl-D-alanyl- D-alanine + Undecaprenylphosphate <-> UMP + Undecaprenyl-diphospho-N-acetylmuramoyl-L-alanyl-D-glutamyl-meso-2-6-diaminopimeloyl-D-alanyl-D-alanine  (cytosol)
   Genes: MCX7921309.1

4. UDP-N-acetyl-D-glucosamine:undecaprenyl-diphospho-N-acetylmuramoyl-L-alanyl-gamma-D-glutamyl-meso-2,6-diaminopimeloyl-D-alanyl-D-alanine 4-beta-N-acetylglucosaminlytransferase (rxn03408_c0), EC 2.4.1.227
   UDP-N-acetylglucosamine + Undecaprenyl-diphospho-N-acetylmuramoyl-L-alanyl-D-glutamyl-meso-2-6-diaminopimeloyl-D-alanyl-D-alanine <-> UDP + Undecaprenyl-diphospho-N-acetylmuramoyl--N-acetylglucosamine-L-ala-D-glu-meso-2-6-diaminopimeloyl-D-ala-D-ala  (cytosol)
   Genes: MCX7922729.1 or MCX7921307.1

5. UDP-N-acetyl-D-glucosamine:N-acetyl-alpha-D-muramyl(oyl-L-Ala-gamma-D-Glu-L-Lys-D-Ala-D-Ala)-diphosphoundecaprenol 4-beta-N-acetylglucosaminlytransferase (rxn03933_c0), EC 2.4.1.227
   UDP-N-acetylglucosamine + MurAc(oyl-L-Ala-D-gamma-Glu-L-Lys-D-Ala-D-Ala)-diphospho- undecaprenol <-> UDP + Undecaprenyl-diphospho-N-acetylmuramoyl-(N-acetylglucosamine)-L-alanyl-gamma-D-glutamyl-L-lysyl-D-alanyl-D-alanine  (cytosol)
   Genes: MCX7922729.1 or MCX7921307.1

6. Undecaprenyl-diphospho-N-acetylmuramoyl-(N-acetylglucosamine)-L-alanyl-gamma-D-glutamyl-L-lysyl-D-alanyl-D-alanine:ammonia ligase (ADP-forming) (rxn03407_c0), EC 6.3.5.-
   Undecaprenyl-diphospho-N-acetylmuramoyl-(N-acetylglucosamine)-L-alanyl-gamma-D-glutamyl-L-lysyl-D-alanyl-D-alanine + ATP + NH3 -> Undecaprenyl-diphospho-N-acetylmuramoyl-(N-acetylglucosamine)-L-alanyl-D-isoglutaminyl-L-lysyl-D-alanyl-D-alanine + ADP + Phosphate + H+  (cytosol)
   Genes: MCX7922862.1

7. Undecaprenyl-diphosphate phosphohydrolase (rxn03901_c0), EC 3.6.1.27
   H2O + Bactoprenyl diphosphate -> Phosphate + 2 H+ + Undecaprenylphosphate  (cytosol)

Genes: MCX7922729.1, MCX7921307.1, MCX7921309.1, MCX7922862.1, MCX7921310.1